Glyoxylate and dicarboxylate metabolism in Bacillus anthracis str. Sterne
Subsystem of Path2Models BMID000000140250, a genome-scale metabolic model of Bacillus anthracis str. Sterne. It holds 22 reactions and 31 genes.
The model assigns no subsystems; reactions are grouped by the KEGG pathway of their KEGG reaction, so a group may be only a fragment of its pathway. Arrows are two-way because the pipeline did not curate directions.

reaction | equation | compartment | EC | gene rule | PMID
isocitrate hydro-lyase (cis-aconitate-forming) | H2O + cis-aconitate(3-) <-> isocitrate(3-) | intracellular | 4.2.1.3 | BAS3408 | -
isocitrate glyoxylate-lyase (succinate-forming) | isocitrate(3-) <-> succinate(2-) + glyoxylate | intracellular | 4.1.3.1 | BAS1052 | -
acetyl-CoA:glyoxylate C-acetyltransferase (thioester-hydrolysing, carboxymethyl-forming) | H2O + acetyl-CoA(4-) + glyoxylate <-> H(+) + CoA + (S)-malate | intracellular | 2.3.3.9, 4.1.3.2 | BAS1051 | -
(S)-malate:NAD+ oxidoreductase | H(+) + NADH(2-) + oxaloacetate <-> NAD(+) + (S)-malate | intracellular | 1.1.1.299, 1.1.1.37, 1.1.1.38 | BAS4486 | -
Formate:NAD+ oxidoreductase | formate + NAD(+) <-> NADH(2-) + CO(2) | intracellular | 1.2.1.2 | BAS0557 or BAS3367 | -
glycine synthase | glycine + (6S)-5,6,7,8-tetrahydrofolate + NAD(+) <-> NADH(2-) + CO(2) + NH4(+) + (6R)-5,10-methylenetetrahydrofolate | intracellular | 1.4.4.2, 1.8.1.4, 2.1.2.10 | BAS4859 or BAS4131 | -
5,10-Methylenetetrahydrofolate:glycine hydroxymethyltransferase | (6R)-5,10-methylenetetrahydrofolate + H2O + glycine <-> L-serine + (6S)-5,6,7,8-tetrahydrofolate | intracellular | 2.1.2.1 | BAS5165 or BAS4131 | -
L-Serine:glyoxylate aminotransferase | L-serine + glyoxylate <-> glycine + 3-hydroxypyruvate | intracellular | 2.6.1.45 | BAS5165 | -
Glycolate:NAD+ oxidoreductase | H(+) + NADH(2-) + glyoxylate <-> glycolate + NAD(+) | intracellular | 1.1.1.26, 1.1.1.29, 1.1.1.79 | BAS1209 or BAS1210 | -
Glycolate:oxygen 2-oxidoreductase | hydrogen peroxide + glyoxylate <-> glycolate + dioxygen | intracellular | 1.1.3.-, 1.1.3.15 | BAS1209 or BAS1210 | -
2-Phosphoglycolate phosphohydrolase | H2O + 2-phosphonatoglycolate(3-) <-> glycolate + phosphate | intracellular | 3.1.3.18 | BAS0309 or BAS2064 or BAS2077 | -
glycolate:NADP+ oxidoreductase | H(+) + NADPH + glyoxylate <-> glycolate + NADP(+) | intracellular | 1.1.1.26, 1.1.1.79 | BAS1209 or BAS1210 | -
glycolate:acceptor 2-oxidoreductase | AH2 + glyoxylate <-> glycolate + an oxidized electron acceptor | intracellular | 1.1.99.14 | BAS1209 or BAS1210 | -
(R)-3-Hydroxybutanoyl-CoA:NADP+ oxidoreductase | H(+) + acetoacetyl-CoA(4-) + NADPH <-> (R)-3-hydroxybutanoyl-CoA(4-) + NADP(+) | intracellular | 1.1.1.36 | BAS1230 | -
hydrogen-peroxide:hydrogen-peroxide oxidoreductase | 2 H2O + dioxygen <-> 2 hydrogen peroxide | intracellular | 1.11.1.21, 1.11.1.6 | BAS0803 or BAS1076 or BAS2816 or BAS2940 | -
L-Glutamate:ammonia ligase (ADP-forming) | H(+) + L-glutamine zwitterion + ADP + phosphate <-> NH4(+) + ATP + L-glutamate | intracellular | 6.3.1.2 | BAS3549 or BAS0471 or BAS2932 | -
Formamide amidohydrolase | formamide + H2O <-> NH4(+) + formate | intracellular | 3.5.1.49 | BAS3851 | -
N-Formyl-L-kynurenine amidohydrolase | H(+) + L-kynurenine zwitterion + formate <-> N-formyl-L-kynurenine zwitterion + H2O | intracellular | 3.5.1.9 | BAS2566 | -
citrate hydro-lyase (cis-aconitate-forming) | H2O + cis-aconitate(3-) <-> citrate | intracellular | 4.2.1.3, 4.2.1.4 | BAS3408 | -
acetyl-CoA:oxaloacetate C-acetyltransferase (thioester-hydrolysing) | H2O + acetyl-CoA(4-) + oxaloacetate <-> H(+) + CoA + citrate | intracellular | 2.3.3.1, 2.3.3.3, 4.1.3.7 | BAS2188 or BAS4488 | -
Acetyl-CoA:acetyl-CoA C-acetyltransferase | CoA + acetoacetyl-CoA(4-) <-> 2 acetyl-CoA(4-) | intracellular | 2.3.1.16, 2.3.1.9 | BAS3418 or BAS3932 or BAS5193 | -
ATP:(R)-glycerate 3-phosphotransferase | H(+) + 3-phospho-D-glycerate + ADP <-> D-glycerate + ATP | intracellular | 2.7.1.31 | BAS0154 or BAS2054 | -

Genes: BAS3408, BAS2188, BAS4488, BAS4486, BAS3418, BAS3932, BAS5193, BAS3549, BAS0471, BAS2932, BAS0154, BAS2054, BAS5165, BAS4131, BAS2566, BAS1051, BAS1052, BAS3851, BAS1209, BAS1210, BAS0557, BAS3367, BAS0309, BAS2064, BAS2077, BAS1230, BAS4859, BAS0803, BAS1076, BAS2816, BAS2940